A KEGG organism pathway
Organism: Enterobacter hormaechei subsp. hoffmannii ECNIH3 (Prokaryotes > Bacteria > Enterobacteria > Enterobacter)
The steps and any description are KEGG's general ones. This genome's genes are matched to them by orthology.

## Genes
* rnc (ECNIH3_16085): ribonuclease III [K03685; EC 3.1.26.3]
* ECNIH3_02215: oligoribonuclease [K13288; EC 3.1.-.-]

This pathway is Ribosome biogenesis in eukaryotes - Enterobacter hormaechei subsp. hoffmannii ECNIH3.
KEGG pathway ecla03008
Class: Genetic Information Processing > Translation
